Cardiolipin Biosynthesis CL(14:0/14:0/15:0/16:0) (SMP0273206)

Organism: Mus musculus
Category: Metabolite Pathway / Metabolic

Description:
Cardiolipin (CL) is an important component of the inner mitochondrial membrane where it constitutes about 20% of the total lipid composition. It is essential for the optimal function of numerous enzymes that are involved in mitochondrial energy metabolism (Wikipedia). Cardiolipin biosynthesis occurs mainly in the mitochondria, but there also exists an alternative synthesis route for CDP-diacylglycerol that takes place in the endoplasmic reticulum. This second route may supplement this pathway. All membrane-localized enzymes are coloured dark green in the image. First, dihydroxyacetone phosphate (or glycerone phosphate) from glycolysis is used by the cytosolic enzyme glycerol-3-phosphate dehydrogenase [NAD(+)] to synthesize sn-glycerol 3-phosphate. Second, the mitochondrial outer membrane enzyme glycerol-3-phosphate acyltransferase esterifies an acyl-group to the sn-1 position of sn-glycerol 3-phosphate to form 1-acyl-sn-glycerol 3-phosphate (lysophosphatidic acid or LPA). Third, the enzyme 1-acyl-sn-glycerol-3-phosphate acyltransferase converts LPA into phosphatidic acid (PA or 1,2-diacyl-sn-glycerol 3-phosphate) by esterifying an acyl-group to the sn-2 position of the glycerol backbone. PA is then transferred to the inner mitochondrial membrane to continue cardiolipin synthesis. Fourth, magnesium-dependent phosphatidate cytidylyltransferase catalyzes the conversion of PA into CDP-diacylglycerol. Fifth, CDP-diacylglycerol--glycerol-3-phosphate 3-phosphatidyltransferase synthesizes phosphatidylglycerophosphate (PGP). Sixth, phosphatidylglycerophosphatase and protein-tyrosine phosphatase dephosphorylates PGP to form phosphatidylglycerol (PG). Last, cardiolipin synthase catalyzes the synthesis of cardiolipin by transferring a phosphatidyl group from a second CDP-diacylglycerol to PG. It requires a divalent metal cation cofactor.

References:
PMID 3027100, PMID 3755721, PMID 3015943, PMID 1721057, PMID 16682971, PMID 16141072